MEint885 (celawson87/reverseEcology): Amino sugar and nucleotide sugar metabolism
Organism: an organism or community that the file does not name
4 reactions and 4 genes.
The model file names no subsystems; reactions are grouped by the subsystem or pathway that their identifiers have in BiGG, VMH, KEGG or MetaCyc, so a group may be only a fragment of its pathway.

1. Acetyl-CoA:D-glucosamine-1-phosphate N-acetyltransferase (rxn03638_c), EC 2.3.1.157
   Acetyl-CoA + D-Glucosamine1-phosphate -> CoA + H+ + N-Acetyl-D-glucosamine1-phosphate  (cytosol)
   Genes: (MEint885_CDS_193 or MEint885_CDS_760) and (MEint885_CDS_193 or MEint885_CDS_760)

2. UTP:N-acetyl-alpha-D-glucosamine-1-phosphate uridylyltransferase (rxn00293_c), EC 2.7.7.23
   UTP + N-Acetyl-D-glucosamine1-phosphate <-> PPi + UDP-N-acetylglucosamine  (cytosol)
   Genes: (MEint885_CDS_193 or MEint885_CDS_760) and (MEint885_CDS_193 or MEint885_CDS_760)

3. Phosphoenolpyruvate:UDP-N-acetyl-D-glucosamine (rxn00461_c), EC 2.5.1.7
   UDP-N-acetylglucosamine + Phosphoenolpyruvate <-> Phosphate + H+ + UDP-N-acetylglucosamine enolpyruvate  (cytosol)
   Genes: MEint885_CDS_810

4. N-Acetyl-D-glucosamine-6-phosphate amidohydrolase (rxn01484_c), EC 3.5.1.25
   H2O + N-Acetyl-D-glucosamine 6-phosphate <-> Acetate + D-Glucosamine phosphate  (cytosol)
   Genes: MEint885_CDS_432